One subsystem of Path2Models BMID000000141356, a genome-scale metabolic model of Zymomonas mobilis subsp. pomaceae (strain ATCC 29192 / JCM 10191 / NBRC 13757 / NCIMB 11200 / NRRL B-4491): 4 reactions and 2 genes.
The model assigns no subsystems; reactions are grouped by the KEGG pathway of their KEGG reaction, so a group may be only a fragment of its pathway. Arrows are two-way because the pipeline did not curate directions.

1. protein N6-(octanoyl)lysine:sulfur sulfurtransferase, EC 2.8.1.8
   2 5'-deoxyadenosine + 2 L-methionine zwitterion + a [lipoyl-carrier protein] N6-lipoyl-L-lysine ⇌ 2 S-adenosyl-L-methionine + Protein N6-(octanoyl)lysine + 2 a sulfur acceptor  (intracellular)
   Genes: Zymop_0164
   KEGG R07767

2. octanoyl-[acp]:protein N6-octanoyltransferase, EC 2.3.1.181
   apoprotein + octanoyl-[acyl-carrier protein] ⇌ Protein N6-(octanoyl)lysine + holo-[acyl-carrier protein]  (intracellular)
   Genes: Zymop_0037
   KEGG R07766

3. lipoyl-[acp]:protein N6-lipoyltransferase, EC 2.3.1.181
   holo-[acyl-carrier protein] + a [lipoyl-carrier protein] N6-lipoyl-L-lysine ⇌ Lipoyl-[acp] + apoprotein  (intracellular)
   Genes: Zymop_0037
   KEGG R07769

4. octanoyl-[acp]:sulfur sulfurtransferase, EC 2.8.1.8
   2 5'-deoxyadenosine + 2 L-methionine zwitterion + Lipoyl-[acp] ⇌ 2 S-adenosyl-L-methionine + 2 a sulfur acceptor + octanoyl-[acyl-carrier protein]  (intracellular)
   Genes: Zymop_0164
   KEGG R07768

Subsystem: Lipoic acid metabolism